Group IIF secretory phospholipase A2 (gene PLA2G2F, UniProt Q9BZM2, HMDBP00059, locus 1p35); also called GIIF sPLA2, Phosphatidylcholine 2-acylhydrolase 2F, sPLA2-IIF (part 10 of 11)

Organism: Homo sapiens

Associated metabolites:
PC(22:6(5Z,8E,10Z,13Z,15E,19Z)-2OH(7S, 17S)/18:2(9Z,12Z)); PC(22:6(5Z,8E,10Z,13Z,15E,19Z)-2OH(7S, 17S)/18:3(6Z,9Z,12Z)); PC(22:6(5Z,8E,10Z,13Z,15E,19Z)-2OH(7S, 17S)/18:3(9Z,12Z,15Z)); PC(22:6(5Z,8E,10Z,13Z,15E,19Z)-2OH(7S, 17S)/18:4(6Z,9Z,12Z,15Z)); PC(22:6(5Z,8E,10Z,13Z,15E,19Z)-2OH(7S, 17S)/20:0); PC(22:6(5Z,8E,10Z,13Z,15E,19Z)-2OH(7S, 17S)/20:1(11Z)); PC(22:6(5Z,8E,10Z,13Z,15E,19Z)-2OH(7S, 17S)/20:2(11Z,14Z)); PC(22:6(5Z,8E,10Z,13Z,15E,19Z)-2OH(7S, 17S)/20:3(5Z,8Z,11Z)); PC(22:6(5Z,8E,10Z,13Z,15E,19Z)-2OH(7S, 17S)/20:3(8Z,11Z,14Z)); PC(22:6(5Z,8E,10Z,13Z,15E,19Z)-2OH(7S, 17S)/20:4(5Z,8Z,11Z,14Z)); PC(22:6(5Z,8E,10Z,13Z,15E,19Z)-2OH(7S, 17S)/20:4(8Z,11Z,14Z,17Z)); PC(22:6(5Z,8E,10Z,13Z,15E,19Z)-2OH(7S, 17S)/20:5(5Z,8Z,11Z,14Z,17Z)); PC(22:6(5Z,8E,10Z,13Z,15E,19Z)-2OH(7S, 17S)/22:0); PC(22:6(5Z,8E,10Z,13Z,15E,19Z)-2OH(7S, 17S)/22:1(13Z)); PC(22:6(5Z,8E,10Z,13Z,15E,19Z)-2OH(7S, 17S)/22:2(13Z,16Z)); PC(22:6(5Z,8E,10Z,13Z,15E,19Z)-2OH(7S, 17S)/22:3(10Z,13Z,16Z)); PC(22:6(5Z,8E,10Z,13Z,15E,19Z)-2OH(7S, 17S)/22:4(7Z,10Z,13Z,16Z)); PC(22:6(5Z,8E,10Z,13Z,15E,19Z)-2OH(7S, 17S)/22:5(4Z,7Z,10Z,13Z,16Z)); PC(22:6(5Z,8E,10Z,13Z,15E,19Z)-2OH(7S, 17S)/22:5(7Z,10Z,13Z,16Z,19Z)); PC(22:6(5Z,8E,10Z,13Z,15E,19Z)-2OH(7S, 17S)/22:6(4Z,7Z,10Z,13Z,16Z,19Z)); PC(22:6(5Z,8E,10Z,13Z,15E,19Z)-2OH(7S, 17S)/24:0); PC(22:6(5Z,8E,10Z,13Z,15E,19Z)-2OH(7S, 17S)/24:1(15Z)); PC(22:6(5Z,8E,10Z,13Z,15E,19Z)-2OH(7S, 17S)/2:0); PC(22:6(5Z,8E,10Z,13Z,15E,19Z)-2OH(7S, 17S)/DiMe(11,3)); PC(22:6(5Z,8E,10Z,13Z,15E,19Z)-2OH(7S, 17S)/DiMe(11,5)); PC(22:6(5Z,8E,10Z,13Z,15E,19Z)-2OH(7S, 17S)/DiMe(13,5)); PC(22:6(5Z,8E,10Z,13Z,15E,19Z)-2OH(7S, 17S)/DiMe(9,3)); PC(22:6(5Z,8E,10Z,13Z,15E,19Z)-2OH(7S, 17S)/DiMe(9,5)); PC(22:6(5Z,8E,10Z,13Z,15E,19Z)-2OH(7S, 17S)/P-16:0); PC(22:6(5Z,8E,10Z,13Z,15E,19Z)-2OH(7S, 17S)/P-18:0); PC(22:6(5Z,8E,10Z,13Z,15E,19Z)-2OH(7S, 17S)/P-18:1(11Z)); PC(22:6(5Z,8E,10Z,13Z,15E,19Z)-2OH(7S, 17S)/P-18:1(9Z)); PC(24:0/18:1(12Z)-2OH(9,10)); PC(24:0/18:1(12Z)-O(9S,10R)); PC(24:0/18:1(9Z)-O(12,13)); PC(24:0/18:2(10E,12Z)+=O(9)); PC(24:0/18:2(9Z,11E)+=O(13)); PC(24:0/18:3(10,12,15)-OH(9)); PC(24:0/18:3(9,11,15)-OH(13)); PC(24:0/20:3(5Z,11Z,14Z)-O(8,9)); PC(24:0/20:3(5Z,8Z,11Z)-O(14R,15S)); PC(24:0/20:3(5Z,8Z,14Z)-O(11S,12R)); PC(24:0/20:3(6,8,11)-OH(5)); PC(24:0/20:3(8Z,11Z,14Z)-2OH(5,6)); PC(24:0/20:3(8Z,11Z,14Z)-O(5,6)); PC(24:0/20:4(5E,8Z,12Z,14Z)-OH(11R)); PC(24:0/20:4(5Z,7E,11Z,14Z)-OH(9)); PC(24:0/20:4(5Z,8Z,10E,14Z)-OH(12S)); PC(24:0/20:4(5Z,8Z,11Z,13E)+=O(15)); PC(24:0/20:4(5Z,8Z,11Z,13E)-OH(15S)); PC(24:0/20:4(5Z,8Z,11Z,14Z)-OH(16R)); PC(24:0/20:4(5Z,8Z,11Z,14Z)-OH(17)); PC(24:0/20:4(5Z,8Z,11Z,14Z)-OH(18R)); PC(24:0/20:4(5Z,8Z,11Z,14Z)-OH(19S)); PC(24:0/20:4(5Z,8Z,11Z,14Z)-OH(20)); PC(24:0/20:4(6E,8Z,11Z,13E)-2OH(5S,15S)); PC(24:0/20:4(6E,8Z,11Z,14Z)+=O(5)); PC(24:0/20:4(6E,8Z,11Z,14Z)-OH(5S)); PC(24:0/20:4(6Z,8E,10E,14Z)-2OH(5S,12R)); PC(24:0/20:4(7E,9E,11Z,13E)-3OH(5S,6R,15S)); PC(24:0/20:4(8Z,11Z,14Z,17Z)-2OH(5S,6R)); PC(24:0/20:5(5Z,8Z,10E,14Z,17Z)-OH(12)); PC(24:0/20:5(5Z,8Z,11Z,14Z,16E)-OH(18)); PC(24:0/20:5(5Z,8Z,11Z,14Z,16E)-OH(18R)); PC(24:0/20:5(6E,8Z,11Z,14Z,17Z)-OH(5)); PC(24:0/20:5(7Z,9Z,11E,13E,17Z)-3OH(5,6,15)); PC(24:0/22:5(4Z,7Z,10Z,13Z,19Z)-O(16,17)); PC(24:0/22:6(4Z,7Z,10Z,12E,16Z,19Z)-OH(14)); PC(24:0/22:6(4Z,7Z,10Z,13E,15E,19Z)-OH(17)); PC(24:0/22:6(4Z,7Z,11E,13Z,15E,19Z)-2OH(10S,17)); PC(24:0/22:6(4Z,8Z,10Z,13Z,16Z,19Z)-OH(7)); PC(24:0/22:6(5Z,7Z,10Z,13Z,16Z,19Z)-OH(4)); PC(24:0/22:6(5Z,8E,10Z,13Z,15E,19Z)-2OH(7S, 17S)); PC(24:0/5-iso PGF2VI); PC(24:0/6 keto-PGF1alpha); PC(24:0/LTE4); PC(24:0/PGD1); PC(24:0/PGD2); PC(24:0/PGE1); PC(24:0/PGE2); PC(24:0/PGF1alpha); PC(24:0/PGF2alpha); PC(24:0/PGJ2); PC(24:0/TXB2); PC(24:1(15Z)/18:1(12Z)-2OH(9,10)); PC(24:1(15Z)/18:1(12Z)-O(9S,10R)); PC(24:1(15Z)/18:1(9Z)-O(12,13)); PC(24:1(15Z)/18:2(10E,12Z)+=O(9)); PC(24:1(15Z)/18:2(9Z,11E)+=O(13)); PC(24:1(15Z)/18:3(10,12,15)-OH(9)); PC(24:1(15Z)/18:3(9,11,15)-OH(13)); PC(24:1(15Z)/20:3(5Z,11Z,14Z)-O(8,9)); PC(24:1(15Z)/20:3(5Z,8Z,11Z)-O(14R,15S)); PC(24:1(15Z)/20:3(5Z,8Z,14Z)-O(11S,12R)); PC(24:1(15Z)/20:3(6,8,11)-OH(5)); PC(24:1(15Z)/20:3(8Z,11Z,14Z)-2OH(5,6)); PC(24:1(15Z)/20:3(8Z,11Z,14Z)-O(5,6)); PC(24:1(15Z)/20:4(5E,8Z,12Z,14Z)-OH(11R)); PC(24:1(15Z)/20:4(5Z,7E,11Z,14Z)-OH(9)); PC(24:1(15Z)/20:4(5Z,8Z,10E,14Z)-OH(12S)); PC(24:1(15Z)/20:4(5Z,8Z,11Z,13E)+=O(15)); PC(24:1(15Z)/20:4(5Z,8Z,11Z,13E)-OH(15S)); PC(24:1(15Z)/20:4(5Z,8Z,11Z,14Z)-OH(16R)); PC(24:1(15Z)/20:4(5Z,8Z,11Z,14Z)-OH(17)); PC(24:1(15Z)/20:4(5Z,8Z,11Z,14Z)-OH(18R)); PC(24:1(15Z)/20:4(5Z,8Z,11Z,14Z)-OH(19S)); PC(24:1(15Z)/20:4(5Z,8Z,11Z,14Z)-OH(20)); PC(24:1(15Z)/20:4(6E,8Z,11Z,13E)-2OH(5S,15S)); PC(24:1(15Z)/20:4(6E,8Z,11Z,14Z)+=O(5)); PC(24:1(15Z)/20:4(6E,8Z,11Z,14Z)-OH(5S)); PC(24:1(15Z)/20:4(6Z,8E,10E,14Z)-2OH(5S,12R)); PC(24:1(15Z)/20:4(7E,9E,11Z,13E)-3OH(5S,6R,15S)); PC(24:1(15Z)/20:4(8Z,11Z,14Z,17Z)-2OH(5S,6R)); PC(24:1(15Z)/20:5(5Z,8Z,10E,14Z,17Z)-OH(12)); PC(24:1(15Z)/20:5(5Z,8Z,11Z,14Z,16E)-OH(18)); PC(24:1(15Z)/20:5(5Z,8Z,11Z,14Z,16E)-OH(18R)); PC(24:1(15Z)/20:5(6E,8Z,11Z,14Z,17Z)-OH(5)); PC(24:1(15Z)/20:5(7Z,9Z,11E,13E,17Z)-3OH(5,6,15)); PC(24:1(15Z)/22:5(4Z,7Z,10Z,13Z,19Z)-O(16,17)); PC(24:1(15Z)/22:6(4Z,7Z,10Z,12E,16Z,19Z)-OH(14)); PC(24:1(15Z)/22:6(4Z,7Z,10Z,13E,15E,19Z)-OH(17)); PC(24:1(15Z)/22:6(4Z,7Z,11E,13Z,15E,19Z)-2OH(10S,17)); PC(24:1(15Z)/22:6(4Z,8Z,10Z,13Z,16Z,19Z)-OH(7)); PC(24:1(15Z)/22:6(5Z,7Z,10Z,13Z,16Z,19Z)-OH(4)); PC(24:1(15Z)/22:6(5Z,8E,10Z,13Z,15E,19Z)-2OH(7S, 17S)); PC(24:1(15Z)/5-iso PGF2VI); PC(24:1(15Z)/6 keto-PGF1alpha); PC(24:1(15Z)/LTE4); PC(24:1(15Z)/PGD1); PC(24:1(15Z)/PGD2); PC(24:1(15Z)/PGE1); PC(24:1(15Z)/PGE2); PC(24:1(15Z)/PGF1alpha); PC(24:1(15Z)/PGF2alpha); PC(24:1(15Z)/PGJ2); PC(24:1(15Z)/TXB2); PC(2:0/18:1(12Z)-2OH(9,10)); PC(2:0/18:1(12Z)-O(9S,10R)); PC(2:0/18:1(9Z)-O(12,13)); PC(2:0/18:2(10E,12Z)+=O(9)); PC(2:0/18:2(9Z,11E)+=O(13)); PC(2:0/18:3(10,12,15)-OH(9)); PC(2:0/18:3(9,11,15)-OH(13)); PC(2:0/20:3(5Z,11Z,14Z)-O(8,9)); PC(2:0/20:3(5Z,8Z,11Z)-O(14R,15S)); PC(2:0/20:3(5Z,8Z,14Z)-O(11S,12R)); PC(2:0/20:3(6,8,11)-OH(5)); PC(2:0/20:3(8Z,11Z,14Z)-2OH(5,6)); PC(2:0/20:3(8Z,11Z,14Z)-O(5,6)); PC(2:0/20:4(5E,8Z,12Z,14Z)-OH(11R)); PC(2:0/20:4(5Z,7E,11Z,14Z)-OH(9)); PC(2:0/20:4(5Z,8Z,10E,14Z)-OH(12S)); PC(2:0/20:4(5Z,8Z,11Z,13E)+=O(15)); PC(2:0/20:4(5Z,8Z,11Z,13E)-OH(15S)); PC(2:0/20:4(5Z,8Z,11Z,14Z)-OH(16R)); PC(2:0/20:4(5Z,8Z,11Z,14Z)-OH(17)); PC(2:0/20:4(5Z,8Z,11Z,14Z)-OH(18R)); PC(2:0/20:4(5Z,8Z,11Z,14Z)-OH(19S)); PC(2:0/20:4(5Z,8Z,11Z,14Z)-OH(20)); PC(2:0/20:4(6E,8Z,11Z,13E)-2OH(5S,15S)); PC(2:0/20:4(6E,8Z,11Z,14Z)+=O(5)); PC(2:0/20:4(6E,8Z,11Z,14Z)-OH(5S)); PC(2:0/20:4(6Z,8E,10E,14Z)-2OH(5S,12R)); PC(2:0/20:4(7E,9E,11Z,13E)-3OH(5S,6R,15S)); PC(2:0/20:4(8Z,11Z,14Z,17Z)-2OH(5S,6R)); PC(2:0/20:5(5Z,8Z,10E,14Z,17Z)-OH(12)); PC(2:0/20:5(5Z,8Z,11Z,14Z,16E)-OH(18)); PC(2:0/20:5(5Z,8Z,11Z,14Z,16E)-OH(18R)); PC(2:0/20:5(6E,8Z,11Z,14Z,17Z)-OH(5)); PC(2:0/20:5(7Z,9Z,11E,13E,17Z)-3OH(5,6,15)); PC(2:0/22:5(4Z,7Z,10Z,13Z,19Z)-O(16,17)); PC(2:0/22:6(4Z,7Z,10Z,12E,16Z,19Z)-OH(14)); PC(2:0/22:6(4Z,7Z,10Z,13E,15E,19Z)-OH(17)); PC(2:0/22:6(4Z,7Z,11E,13Z,15E,19Z)-2OH(10S,17)); PC(2:0/22:6(4Z,8Z,10Z,13Z,16Z,19Z)-OH(7)); PC(2:0/22:6(5Z,7Z,10Z,13Z,16Z,19Z)-OH(4)); PC(2:0/22:6(5Z,8E,10Z,13Z,15E,19Z)-2OH(7S, 17S)); PC(2:0/5-iso PGF2VI); PC(2:0/6 keto-PGF1alpha); PC(2:0/LTE4); PC(2:0/PGD1); PC(2:0/PGD2); PC(2:0/PGE1); PC(2:0/PGE2); PC(2:0/PGF1alpha); PC(2:0/PGF2alpha); PC(2:0/PGJ2); PC(2:0/TXB2); PC(5-iso PGF2VI/14:0); PC(5-iso PGF2VI/14:1(9Z)); PC(5-iso PGF2VI/15:0); PC(5-iso PGF2VI/16:0); PC(5-iso PGF2VI/16:1(9Z)); PC(5-iso PGF2VI/17:0); PC(5-iso PGF2VI/18:0); PC(5-iso PGF2VI/18:1(11Z)); PC(5-iso PGF2VI/18:1(9Z)); PC(5-iso PGF2VI/18:2(9Z,12Z)); PC(5-iso PGF2VI/18:3(6Z,9Z,12Z)); PC(5-iso PGF2VI/18:3(9Z,12Z,15Z)); PC(5-iso PGF2VI/18:4(6Z,9Z,12Z,15Z)); PC(5-iso PGF2VI/20:0); PC(5-iso PGF2VI/20:1(11Z)); PC(5-iso PGF2VI/20:2(11Z,14Z)); PC(5-iso PGF2VI/20:3(5Z,8Z,11Z)); PC(5-iso PGF2VI/20:3(8Z,11Z,14Z)); PC(5-iso PGF2VI/20:4(5Z,8Z,11Z,14Z)); PC(5-iso PGF2VI/20:4(8Z,11Z,14Z,17Z)); PC(5-iso PGF2VI/20:5(5Z,8Z,11Z,14Z,17Z)); PC(5-iso PGF2VI/22:0); PC(5-iso PGF2VI/22:1(13Z)); PC(5-iso PGF2VI/22:2(13Z,16Z)); PC(5-iso PGF2VI/22:3(10Z,13Z,16Z)); PC(5-iso PGF2VI/22:4(7Z,10Z,13Z,16Z)); PC(5-iso PGF2VI/22:5(4Z,7Z,10Z,13Z,16Z)); PC(5-iso PGF2VI/22:5(7Z,10Z,13Z,16Z,19Z)); PC(5-iso PGF2VI/22:6(4Z,7Z,10Z,13Z,16Z,19Z)); PC(5-iso PGF2VI/24:0); PC(5-iso PGF2VI/24:1(15Z)); PC(5-iso PGF2VI/2:0); PC(5-iso PGF2VI/DiMe(11,3)); PC(5-iso PGF2VI/DiMe(11,5)); PC(5-iso PGF2VI/DiMe(13,5)); PC(5-iso PGF2VI/DiMe(9,3)); PC(5-iso PGF2VI/DiMe(9,5)); PC(5-iso PGF2VI/P-16:0); PC(5-iso PGF2VI/P-18:0); PC(5-iso PGF2VI/P-18:1(11Z)); PC(5-iso PGF2VI/P-18:1(9Z)); PC(6 keto-PGF1alpha/14:0); PC(6 keto-PGF1alpha/14:1(9Z)); PC(6 keto-PGF1alpha/15:0); PC(6 keto-PGF1alpha/16:0); PC(6 keto-PGF1alpha/16:1(9Z)); PC(6 keto-PGF1alpha/17:0); PC(6 keto-PGF1alpha/18:0); PC(6 keto-PGF1alpha/18:1(11Z)); PC(6 keto-PGF1alpha/18:1(9Z)); PC(6 keto-PGF1alpha/18:2(9Z,12Z)); PC(6 keto-PGF1alpha/18:3(6Z,9Z,12Z)); PC(6 keto-PGF1alpha/18:3(9Z,12Z,15Z)); PC(6 keto-PGF1alpha/18:4(6Z,9Z,12Z,15Z)); PC(6 keto-PGF1alpha/20:0); PC(6 keto-PGF1alpha/20:1(11Z)); PC(6 keto-PGF1alpha/20:2(11Z,14Z)); PC(6 keto-PGF1alpha/20:3(5Z,8Z,11Z)); PC(6 keto-PGF1alpha/20:3(8Z,11Z,14Z)); PC(6 keto-PGF1alpha/20:4(5Z,8Z,11Z,14Z)); PC(6 keto-PGF1alpha/20:4(8Z,11Z,14Z,17Z)); PC(6 keto-PGF1alpha/20:5(5Z,8Z,11Z,14Z,17Z)); PC(6 keto-PGF1alpha/22:0); PC(6 keto-PGF1alpha/22:1(13Z)); PC(6 keto-PGF1alpha/22:2(13Z,16Z)); PC(6 keto-PGF1alpha/22:3(10Z,13Z,16Z)); PC(6 keto-PGF1alpha/22:4(7Z,10Z,13Z,16Z)); PC(6 keto-PGF1alpha/22:5(4Z,7Z,10Z,13Z,16Z)); PC(6 keto-PGF1alpha/22:5(7Z,10Z,13Z,16Z,19Z)); PC(6 keto-PGF1alpha/22:6(4Z,7Z,10Z,13Z,16Z,19Z)); PC(6 keto-PGF1alpha/24:0); PC(6 keto-PGF1alpha/24:1(15Z)); PC(6 keto-PGF1alpha/2:0); PC(6 keto-PGF1alpha/DiMe(11,3)); PC(6 keto-PGF1alpha/DiMe(11,5)); PC(6 keto-PGF1alpha/DiMe(13,5)); PC(6 keto-PGF1alpha/DiMe(9,3)); PC(6 keto-PGF1alpha/DiMe(9,5)); PC(6 keto-PGF1alpha/P-16:0); PC(6 keto-PGF1alpha/P-18:0); PC(6 keto-PGF1alpha/P-18:1(11Z)); PC(6 keto-PGF1alpha/P-18:1(9Z)); PC(6:2(3E,5E)/14:2(11E,13E)); PC(DiMe(11,3)/18:1(12Z)-2OH(9,10)); PC(DiMe(11,3)/18:1(12Z)-O(9S,10R)); PC(DiMe(11,3)/18:1(9Z)-O(12,13)); PC(DiMe(11,3)/18:2(10E,12Z)+=O(9)); PC(DiMe(11,3)/18:2(9Z,11E)+=O(13)); PC(DiMe(11,3)/18:3(10,12,15)-OH(9)); PC(DiMe(11,3)/18:3(9,11,15)-OH(13)); PC(DiMe(11,3)/20:3(5Z,11Z,14Z)-O(8,9)); PC(DiMe(11,3)/20:3(5Z,8Z,11Z)-O(14R,15S)); PC(DiMe(11,3)/20:3(5Z,8Z,14Z)-O(11S,12R)); PC(DiMe(11,3)/20:3(6,8,11)-OH(5)); PC(DiMe(11,3)/20:3(8Z,11Z,14Z)-2OH(5,6)); PC(DiMe(11,3)/20:3(8Z,11Z,14Z)-O(5,6)); PC(DiMe(11,3)/20:4(5E,8Z,12Z,14Z)-OH(11R)); PC(DiMe(11,3)/20:4(5Z,7E,11Z,14Z)-OH(9)); PC(DiMe(11,3)/20:4(5Z,8Z,10E,14Z)-OH(12S)); PC(DiMe(11,3)/20:4(5Z,8Z,11Z,13E)+=O(15)); PC(DiMe(11,3)/20:4(5Z,8Z,11Z,13E)-OH(15S)); PC(DiMe(11,3)/20:4(5Z,8Z,11Z,14Z)-OH(16R)); PC(DiMe(11,3)/20:4(5Z,8Z,11Z,14Z)-OH(17)); PC(DiMe(11,3)/20:4(5Z,8Z,11Z,14Z)-OH(18R)); PC(DiMe(11,3)/20:4(5Z,8Z,11Z,14Z)-OH(19S)); PC(DiMe(11,3)/20:4(5Z,8Z,11Z,14Z)-OH(20)); PC(DiMe(11,3)/20:4(6E,8Z,11Z,13E)-2OH(5S,15S)); PC(DiMe(11,3)/20:4(6E,8Z,11Z,14Z)+=O(5)); PC(DiMe(11,3)/20:4(6E,8Z,11Z,14Z)-OH(5S)); PC(DiMe(11,3)/20:4(6Z,8E,10E,14Z)-2OH(5S,12R)); PC(DiMe(11,3)/20:4(7E,9E,11Z,13E)-3OH(5S,6R,15S)); PC(DiMe(11,3)/20:4(8Z,11Z,14Z,17Z)-2OH(5S,6R)); PC(DiMe(11,3)/20:5(5Z,8Z,10E,14Z,17Z)-OH(12)); PC(DiMe(11,3)/20:5(5Z,8Z,11Z,14Z,16E)-OH(18)); PC(DiMe(11,3)/20:5(5Z,8Z,11Z,14Z,16E)-OH(18R)); PC(DiMe(11,3)/20:5(6E,8Z,11Z,14Z,17Z)-OH(5)); PC(DiMe(11,3)/20:5(7Z,9Z,11E,13E,17Z)-3OH(5,6,15)); PC(DiMe(11,3)/22:5(4Z,7Z,10Z,13Z,19Z)-O(16,17)); PC(DiMe(11,3)/22:6(4Z,7Z,10Z,12E,16Z,19Z)-OH(14)); PC(DiMe(11,3)/22:6(4Z,7Z,10Z,13E,15E,19Z)-OH(17)); PC(DiMe(11,3)/22:6(4Z,7Z,11E,13Z,15E,19Z)-2OH(10S,17)); PC(DiMe(11,3)/22:6(4Z,8Z,10Z,13Z,16Z,19Z)-OH(7)); PC(DiMe(11,3)/22:6(5Z,7Z,10Z,13Z,16Z,19Z)-OH(4)); PC(DiMe(11,3)/22:6(5Z,8E,10Z,13Z,15E,19Z)-2OH(7S, 17S)); PC(DiMe(11,3)/5-iso PGF2VI); PC(DiMe(11,3)/6 keto-PGF1alpha); PC(DiMe(11,3)/DiMe(11,3)); PC(DiMe(11,3)/DiMe(11,5)); PC(DiMe(11,3)/DiMe(13,5)); PC(DiMe(11,3)/DiMe(9,3)); PC(DiMe(11,3)/DiMe(9,5)); PC(DiMe(11,3)/LTE4); PC(DiMe(11,3)/MonoMe(11,3)); PC(DiMe(11,3)/MonoMe(11,5)); PC(DiMe(11,3)/MonoMe(13,5)); PC(DiMe(11,3)/MonoMe(9,5)); PC(DiMe(11,3)/PGD1); PC(DiMe(11,3)/PGD2); PC(DiMe(11,3)/PGE1); PC(DiMe(11,3)/PGE2); PC(DiMe(11,3)/PGF1alpha); PC(DiMe(11,3)/PGF2alpha); PC(DiMe(11,3)/PGJ2); PC(DiMe(11,3)/TXB2); PC(DiMe(11,5)/18:1(12Z)-2OH(9,10)); PC(DiMe(11,5)/18:1(12Z)-O(9S,10R)); PC(DiMe(11,5)/18:1(9Z)-O(12,13)); PC(DiMe(11,5)/18:2(10E,12Z)+=O(9)); PC(DiMe(11,5)/18:2(9Z,11E)+=O(13)); PC(DiMe(11,5)/18:3(10,12,15)-OH(9)); PC(DiMe(11,5)/18:3(9,11,15)-OH(13)); PC(DiMe(11,5)/20:3(5Z,11Z,14Z)-O(8,9)); PC(DiMe(11,5)/20:3(5Z,8Z,11Z)-O(14R,15S)); PC(DiMe(11,5)/20:3(5Z,8Z,14Z)-O(11S,12R)); PC(DiMe(11,5)/20:3(6,8,11)-OH(5)); PC(DiMe(11,5)/20:3(8Z,11Z,14Z)-2OH(5,6)); PC(DiMe(11,5)/20:3(8Z,11Z,14Z)-O(5,6)); PC(DiMe(11,5)/20:4(5E,8Z,12Z,14Z)-OH(11R)); PC(DiMe(11,5)/20:4(5Z,7E,11Z,14Z)-OH(9)); PC(DiMe(11,5)/20:4(5Z,8Z,10E,14Z)-OH(12S)); PC(DiMe(11,5)/20:4(5Z,8Z,11Z,13E)+=O(15)); PC(DiMe(11,5)/20:4(5Z,8Z,11Z,13E)-OH(15S)); PC(DiMe(11,5)/20:4(5Z,8Z,11Z,14Z)-OH(16R)); PC(DiMe(11,5)/20:4(5Z,8Z,11Z,14Z)-OH(17)); PC(DiMe(11,5)/20:4(5Z,8Z,11Z,14Z)-OH(18R)); PC(DiMe(11,5)/20:4(5Z,8Z,11Z,14Z)-OH(19S)); PC(DiMe(11,5)/20:4(5Z,8Z,11Z,14Z)-OH(20)); PC(DiMe(11,5)/20:4(6E,8Z,11Z,13E)-2OH(5S,15S)); PC(DiMe(11,5)/20:4(6E,8Z,11Z,14Z)+=O(5)); PC(DiMe(11,5)/20:4(6E,8Z,11Z,14Z)-OH(5S)); PC(DiMe(11,5)/20:4(6Z,8E,10E,14Z)-2OH(5S,12R)); PC(DiMe(11,5)/20:4(7E,9E,11Z,13E)-3OH(5S,6R,15S)); PC(DiMe(11,5)/20:4(8Z,11Z,14Z,17Z)-2OH(5S,6R)); PC(DiMe(11,5)/20:5(5Z,8Z,10E,14Z,17Z)-OH(12)); PC(DiMe(11,5)/20:5(5Z,8Z,11Z,14Z,16E)-OH(18)); PC(DiMe(11,5)/20:5(5Z,8Z,11Z,14Z,16E)-OH(18R)); PC(DiMe(11,5)/20:5(6E,8Z,11Z,14Z,17Z)-OH(5)); PC(DiMe(11,5)/20:5(7Z,9Z,11E,13E,17Z)-3OH(5,6,15)); PC(DiMe(11,5)/22:5(4Z,7Z,10Z,13Z,19Z)-O(16,17)); PC(DiMe(11,5)/22:6(4Z,7Z,10Z,12E,16Z,19Z)-OH(14)); PC(DiMe(11,5)/22:6(4Z,7Z,10Z,13E,15E,19Z)-OH(17)); PC(DiMe(11,5)/22:6(4Z,7Z,11E,13Z,15E,19Z)-2OH(10S,17)); PC(DiMe(11,5)/22:6(4Z,8Z,10Z,13Z,16Z,19Z)-OH(7)); PC(DiMe(11,5)/22:6(5Z,7Z,10Z,13Z,16Z,19Z)-OH(4)); PC(DiMe(11,5)/22:6(5Z,8E,10Z,13Z,15E,19Z)-2OH(7S, 17S)); PC(DiMe(11,5)/5-iso PGF2VI); PC(DiMe(11,5)/6 keto-PGF1alpha); PC(DiMe(11,5)/DiMe(11,3)); PC(DiMe(11,5)/DiMe(11,5)); PC(DiMe(11,5)/DiMe(13,5)); PC(DiMe(11,5)/DiMe(9,3)); PC(DiMe(11,5)/DiMe(9,5)); PC(DiMe(11,5)/LTE4); PC(DiMe(11,5)/MonoMe(11,3)); PC(DiMe(11,5)/MonoMe(11,5)); PC(DiMe(11,5)/MonoMe(13,5)); PC(DiMe(11,5)/MonoMe(9,5)); PC(DiMe(11,5)/PGD1); PC(DiMe(11,5)/PGD2); PC(DiMe(11,5)/PGE1); PC(DiMe(11,5)/PGE2); PC(DiMe(11,5)/PGF1alpha); PC(DiMe(11,5)/PGF2alpha); PC(DiMe(11,5)/PGJ2); PC(DiMe(11,5)/TXB2); PC(DiMe(13,5)/18:1(12Z)-2OH(9,10)); PC(DiMe(13,5)/18:1(12Z)-O(9S,10R)); PC(DiMe(13,5)/18:1(9Z)-O(12,13)); PC(DiMe(13,5)/18:2(10E,12Z)+=O(9)); PC(DiMe(13,5)/18:2(9Z,11E)+=O(13)); PC(DiMe(13,5)/18:3(10,12,15)-OH(9)); PC(DiMe(13,5)/18:3(9,11,15)-OH(13)); PC(DiMe(13,5)/20:3(5Z,11Z,14Z)-O(8,9)); PC(DiMe(13,5)/20:3(5Z,8Z,11Z)-O(14R,15S)); PC(DiMe(13,5)/20:3(5Z,8Z,14Z)-O(11S,12R)); PC(DiMe(13,5)/20:3(6,8,11)-OH(5)); PC(DiMe(13,5)/20:3(8Z,11Z,14Z)-2OH(5,6)); PC(DiMe(13,5)/20:3(8Z,11Z,14Z)-O(5,6)); PC(DiMe(13,5)/20:4(5E,8Z,12Z,14Z)-OH(11R)); PC(DiMe(13,5)/20:4(5Z,7E,11Z,14Z)-OH(9)); PC(DiMe(13,5)/20:4(5Z,8Z,10E,14Z)-OH(12S)); PC(DiMe(13,5)/20:4(5Z,8Z,11Z,13E)+=O(15)); PC(DiMe(13,5)/20:4(5Z,8Z,11Z,13E)-OH(15S)); PC(DiMe(13,5)/20:4(5Z,8Z,11Z,14Z)-OH(16R)); PC(DiMe(13,5)/20:4(5Z,8Z,11Z,14Z)-OH(17)); PC(DiMe(13,5)/20:4(5Z,8Z,11Z,14Z)-OH(18R)); PC(DiMe(13,5)/20:4(5Z,8Z,11Z,14Z)-OH(19S)); PC(DiMe(13,5)/20:4(5Z,8Z,11Z,14Z)-OH(20)); PC(DiMe(13,5)/20:4(6E,8Z,11Z,13E)-2OH(5S,15S)); PC(DiMe(13,5)/20:4(6E,8Z,11Z,14Z)+=O(5)); PC(DiMe(13,5)/20:4(6E,8Z,11Z,14Z)-OH(5S)); PC(DiMe(13,5)/20:4(6Z,8E,10E,14Z)-2OH(5S,12R)); PC(DiMe(13,5)/20:4(7E,9E,11Z,13E)-3OH(5S,6R,15S)); PC(DiMe(13,5)/20:4(8Z,11Z,14Z,17Z)-2OH(5S,6R)); PC(DiMe(13,5)/20:5(5Z,8Z,10E,14Z,17Z)-OH(12)); PC(DiMe(13,5)/20:5(5Z,8Z,11Z,14Z,16E)-OH(18)); PC(DiMe(13,5)/20:5(5Z,8Z,11Z,14Z,16E)-OH(18R)); PC(DiMe(13,5)/20:5(6E,8Z,11Z,14Z,17Z)-OH(5)); PC(DiMe(13,5)/20:5(7Z,9Z,11E,13E,17Z)-3OH(5,6,15)); PC(DiMe(13,5)/22:5(4Z,7Z,10Z,13Z,19Z)-O(16,17)); PC(DiMe(13,5)/22:6(4Z,7Z,10Z,12E,16Z,19Z)-OH(14)); PC(DiMe(13,5)/22:6(4Z,7Z,10Z,13E,15E,19Z)-OH(17)); PC(DiMe(13,5)/22:6(4Z,7Z,11E,13Z,15E,19Z)-2OH(10S,17)); PC(DiMe(13,5)/22:6(4Z,8Z,10Z,13Z,16Z,19Z)-OH(7)); PC(DiMe(13,5)/22:6(5Z,7Z,10Z,13Z,16Z,19Z)-OH(4)); PC(DiMe(13,5)/22:6(5Z,8E,10Z,13Z,15E,19Z)-2OH(7S, 17S)); PC(DiMe(13,5)/5-iso PGF2VI); PC(DiMe(13,5)/6 keto-PGF1alpha); PC(DiMe(13,5)/DiMe(11,3)); PC(DiMe(13,5)/DiMe(11,5)); PC(DiMe(13,5)/DiMe(13,5)); PC(DiMe(13,5)/DiMe(9,3)); PC(DiMe(13,5)/DiMe(9,5)); PC(DiMe(13,5)/LTE4); PC(DiMe(13,5)/MonoMe(11,3)); PC(DiMe(13,5)/MonoMe(11,5)); PC(DiMe(13,5)/MonoMe(13,5)); PC(DiMe(13,5)/MonoMe(9,5)); PC(DiMe(13,5)/PGD1); PC(DiMe(13,5)/PGD2); PC(DiMe(13,5)/PGE1); PC(DiMe(13,5)/PGE2); PC(DiMe(13,5)/PGF1alpha); PC(DiMe(13,5)/PGF2alpha); PC(DiMe(13,5)/PGJ2); PC(DiMe(13,5)/TXB2); PC(DiMe(9,3)/18:1(12Z)-2OH(9,10)); PC(DiMe(9,3)/18:1(12Z)-O(9S,10R)); PC(DiMe(9,3)/18:1(9Z)-O(12,13)); PC(DiMe(9,3)/18:2(10E,12Z)+=O(9)); PC(DiMe(9,3)/18:2(9Z,11E)+=O(13)); PC(DiMe(9,3)/18:3(10,12,15)-OH(9)); PC(DiMe(9,3)/18:3(9,11,15)-OH(13)); PC(DiMe(9,3)/20:3(5Z,11Z,14Z)-O(8,9)); PC(DiMe(9,3)/20:3(5Z,8Z,11Z)-O(14R,15S)); PC(DiMe(9,3)/20:3(5Z,8Z,14Z)-O(11S,12R)); PC(DiMe(9,3)/20:3(6,8,11)-OH(5)); PC(DiMe(9,3)/20:3(8Z,11Z,14Z)-2OH(5,6)); PC(DiMe(9,3)/20:3(8Z,11Z,14Z)-O(5,6)); PC(DiMe(9,3)/20:4(5E,8Z,12Z,14Z)-OH(11R)); PC(DiMe(9,3)/20:4(5Z,7E,11Z,14Z)-OH(9)); PC(DiMe(9,3)/20:4(5Z,8Z,10E,14Z)-OH(12S)); PC(DiMe(9,3)/20:4(5Z,8Z,11Z,13E)+=O(15)); PC(DiMe(9,3)/20:4(5Z,8Z,11Z,13E)-OH(15S)); PC(DiMe(9,3)/20:4(5Z,8Z,11Z,14Z)-OH(16R)); PC(DiMe(9,3)/20:4(5Z,8Z,11Z,14Z)-OH(17)); PC(DiMe(9,3)/20:4(5Z,8Z,11Z,14Z)-OH(18R)); PC(DiMe(9,3)/20:4(5Z,8Z,11Z,14Z)-OH(19S)); PC(DiMe(9,3)/20:4(5Z,8Z,11Z,14Z)-OH(20)); PC(DiMe(9,3)/20:4(6E,8Z,11Z,13E)-2OH(5S,15S)); PC(DiMe(9,3)/20:4(6E,8Z,11Z,14Z)+=O(5)); PC(DiMe(9,3)/20:4(6E,8Z,11Z,14Z)-OH(5S)); PC(DiMe(9,3)/20:4(6Z,8E,10E,14Z)-2OH(5S,12R)); PC(DiMe(9,3)/20:4(7E,9E,11Z,13E)-3OH(5S,6R,15S)); PC(DiMe(9,3)/20:4(8Z,11Z,14Z,17Z)-2OH(5S,6R)); PC(DiMe(9,3)/20:5(5Z,8Z,10E,14Z,17Z)-OH(12)); PC(DiMe(9,3)/20:5(5Z,8Z,11Z,14Z,16E)-OH(18)); PC(DiMe(9,3)/20:5(5Z,8Z,11Z,14Z,16E)-OH(18R)); PC(DiMe(9,3)/20:5(6E,8Z,11Z,14Z,17Z)-OH(5)); PC(DiMe(9,3)/20:5(7Z,9Z,11E,13E,17Z)-3OH(5,6,15)); PC(DiMe(9,3)/22:5(4Z,7Z,10Z,13Z,19Z)-O(16,17)); PC(DiMe(9,3)/22:6(4Z,7Z,10Z,12E,16Z,19Z)-OH(14)); PC(DiMe(9,3)/22:6(4Z,7Z,10Z,13E,15E,19Z)-OH(17)); PC(DiMe(9,3)/22:6(4Z,7Z,11E,13Z,15E,19Z)-2OH(10S,17)); PC(DiMe(9,3)/22:6(4Z,8Z,10Z,13Z,16Z,19Z)-OH(7)); PC(DiMe(9,3)/22:6(5Z,7Z,10Z,13Z,16Z,19Z)-OH(4)); PC(DiMe(9,3)/22:6(5Z,8E,10Z,13Z,15E,19Z)-2OH(7S, 17S)); PC(DiMe(9,3)/5-iso PGF2VI); PC(DiMe(9,3)/6 keto-PGF1alpha); PC(DiMe(9,3)/DiMe(11,3)); PC(DiMe(9,3)/DiMe(11,5)); PC(DiMe(9,3)/DiMe(13,5)); PC(DiMe(9,3)/DiMe(9,3)); PC(DiMe(9,3)/DiMe(9,5)); PC(DiMe(9,3)/LTE4); PC(DiMe(9,3)/MonoMe(11,3)); PC(DiMe(9,3)/MonoMe(11,5)); PC(DiMe(9,3)/MonoMe(13,5)); PC(DiMe(9,3)/MonoMe(9,5)); PC(DiMe(9,3)/PGD1); PC(DiMe(9,3)/PGD2); PC(DiMe(9,3)/PGE1); PC(DiMe(9,3)/PGE2); PC(DiMe(9,3)/PGF1alpha); PC(DiMe(9,3)/PGF2alpha); PC(DiMe(9,3)/PGJ2); PC(DiMe(9,3)/TXB2); PC(DiMe(9,5)/18:1(12Z)-2OH(9,10)); PC(DiMe(9,5)/18:1(12Z)-O(9S,10R)); PC(DiMe(9,5)/18:1(9Z)-O(12,13)); PC(DiMe(9,5)/18:2(10E,12Z)+=O(9)); PC(DiMe(9,5)/18:2(9Z,11E)+=O(13)); PC(DiMe(9,5)/18:3(10,12,15)-OH(9)); PC(DiMe(9,5)/18:3(9,11,15)-OH(13)); PC(DiMe(9,5)/20:3(5Z,11Z,14Z)-O(8,9)); PC(DiMe(9,5)/20:3(5Z,8Z,11Z)-O(14R,15S)); PC(DiMe(9,5)/20:3(5Z,8Z,14Z)-O(11S,12R)); PC(DiMe(9,5)/20:3(6,8,11)-OH(5)); PC(DiMe(9,5)/20:3(8Z,11Z,14Z)-2OH(5,6)); PC(DiMe(9,5)/20:3(8Z,11Z,14Z)-O(5,6)); PC(DiMe(9,5)/20:4(5E,8Z,12Z,14Z)-OH(11R)); PC(DiMe(9,5)/20:4(5Z,7E,11Z,14Z)-OH(9)); PC(DiMe(9,5)/20:4(5Z,8Z,10E,14Z)-OH(12S)); PC(DiMe(9,5)/20:4(5Z,8Z,11Z,13E)+=O(15)); PC(DiMe(9,5)/20:4(5Z,8Z,11Z,13E)-OH(15S)); PC(DiMe(9,5)/20:4(5Z,8Z,11Z,14Z)-OH(16R)); PC(DiMe(9,5)/20:4(5Z,8Z,11Z,14Z)-OH(17)); PC(DiMe(9,5)/20:4(5Z,8Z,11Z,14Z)-OH(18R)); PC(DiMe(9,5)/20:4(5Z,8Z,11Z,14Z)-OH(19S)); PC(DiMe(9,5)/20:4(5Z,8Z,11Z,14Z)-OH(20)); PC(DiMe(9,5)/20:4(6E,8Z,11Z,13E)-2OH(5S,15S)); PC(DiMe(9,5)/20:4(6E,8Z,11Z,14Z)+=O(5)); PC(DiMe(9,5)/20:4(6E,8Z,11Z,14Z)-OH(5S)); PC(DiMe(9,5)/20:4(6Z,8E,10E,14Z)-2OH(5S,12R)); PC(DiMe(9,5)/20:4(7E,9E,11Z,13E)-3OH(5S,6R,15S)); PC(DiMe(9,5)/20:4(8Z,11Z,14Z,17Z)-2OH(5S,6R)); PC(DiMe(9,5)/20:5(5Z,8Z,10E,14Z,17Z)-OH(12)); PC(DiMe(9,5)/20:5(5Z,8Z,11Z,14Z,16E)-OH(18)); PC(DiMe(9,5)/20:5(5Z,8Z,11Z,14Z,16E)-OH(18R)); PC(DiMe(9,5)/20:5(6E,8Z,11Z,14Z,17Z)-OH(5)); PC(DiMe(9,5)/20:5(7Z,9Z,11E,13E,17Z)-3OH(5,6,15)); PC(DiMe(9,5)/22:5(4Z,7Z,10Z,13Z,19Z)-O(16,17)); PC(DiMe(9,5)/22:6(4Z,7Z,10Z,12E,16Z,19Z)-OH(14)); PC(DiMe(9,5)/22:6(4Z,7Z,10Z,13E,15E,19Z)-OH(17)); PC(DiMe(9,5)/22:6(4Z,7Z,11E,13Z,15E,19Z)-2OH(10S,17)); PC(DiMe(9,5)/22:6(4Z,8Z,10Z,13Z,16Z,19Z)-OH(7)); PC(DiMe(9,5)/22:6(5Z,7Z,10Z,13Z,16Z,19Z)-OH(4)); PC(DiMe(9,5)/22:6(5Z,8E,10Z,13Z,15E,19Z)-2OH(7S, 17S)); PC(DiMe(9,5)/5-iso PGF2VI); PC(DiMe(9,5)/6 keto-PGF1alpha); PC(DiMe(9,5)/DiMe(11,3)); PC(DiMe(9,5)/DiMe(11,5)); PC(DiMe(9,5)/DiMe(13,5)); PC(DiMe(9,5)/DiMe(9,3)); PC(DiMe(9,5)/DiMe(9,5)); PC(DiMe(9,5)/LTE4); PC(DiMe(9,5)/MonoMe(11,3)); PC(DiMe(9,5)/MonoMe(11,5)); PC(DiMe(9,5)/MonoMe(13,5)); PC(DiMe(9,5)/MonoMe(9,5)); PC(DiMe(9,5)/PGD1); PC(DiMe(9,5)/PGD2); PC(DiMe(9,5)/PGE1); PC(DiMe(9,5)/PGE2); PC(DiMe(9,5)/PGF1alpha); PC(DiMe(9,5)/PGF2alpha); PC(DiMe(9,5)/PGJ2); PC(DiMe(9,5)/TXB2); PC(LTE4/14:0); PC(LTE4/14:1(9Z)); PC(LTE4/15:0); PC(LTE4/16:0); PC(LTE4/16:1(9Z)); PC(LTE4/17:0); PC(LTE4/18:0); PC(LTE4/18:1(11Z)); PC(LTE4/18:1(9Z)); PC(LTE4/18:2(9Z,12Z)); PC(LTE4/18:3(6Z,9Z,12Z)); PC(LTE4/18:3(9Z,12Z,15Z)); PC(LTE4/18:4(6Z,9Z,12Z,15Z)); PC(LTE4/20:0); PC(LTE4/20:1(11Z)); PC(LTE4/20:2(11Z,14Z)); PC(LTE4/20:3(5Z,8Z,11Z)); PC(LTE4/20:3(8Z,11Z,14Z)); PC(LTE4/20:4(5Z,8Z,11Z,14Z)); PC(LTE4/20:4(8Z,11Z,14Z,17Z)); PC(LTE4/20:5(5Z,8Z,11Z,14Z,17Z)); PC(LTE4/22:0); PC(LTE4/22:1(13Z)); PC(LTE4/22:2(13Z,16Z)); PC(LTE4/22:3(10Z,13Z,16Z)); PC(LTE4/22:4(7Z,10Z,13Z,16Z)); PC(LTE4/22:5(4Z,7Z,10Z,13Z,16Z)); PC(LTE4/22:5(7Z,10Z,13Z,16Z,19Z)); PC(LTE4/22:6(4Z,7Z,10Z,13Z,16Z,19Z)); PC(LTE4/24:0); PC(LTE4/24:1(15Z)); PC(LTE4/2:0); PC(LTE4/DiMe(11,3)); PC(LTE4/DiMe(11,5)); PC(LTE4/DiMe(13,5)); PC(LTE4/DiMe(9,3)); PC(LTE4/DiMe(9,5)); PC(LTE4/P-16:0); PC(LTE4/P-18:0); PC(LTE4/P-18:1(11Z)); PC(LTE4/P-18:1(9Z)); PC(MonoMe(11,3)/DiMe(11,3)); PC(MonoMe(11,3)/DiMe(11,5)); PC(MonoMe(11,3)/DiMe(13,5)); PC(MonoMe(11,3)/DiMe(9,3)); PC(MonoMe(11,3)/DiMe(9,5)); PC(MonoMe(11,3)/MonoMe(11,3)); PC(MonoMe(11,3)/MonoMe(11,5)); PC(MonoMe(11,3)/MonoMe(13,5)); PC(MonoMe(11,3)/MonoMe(9,5)); PC(MonoMe(11,5)/DiMe(11,3)); PC(MonoMe(11,5)/DiMe(11,5)); PC(MonoMe(11,5)/DiMe(13,5)); PC(MonoMe(11,5)/DiMe(9,3)); PC(MonoMe(11,5)/DiMe(9,5)); PC(MonoMe(11,5)/MonoMe(11,3)); PC(MonoMe(11,5)/MonoMe(11,5)); PC(MonoMe(11,5)/MonoMe(13,5)); PC(MonoMe(11,5)/MonoMe(9,5)); PC(MonoMe(13,5)/DiMe(11,3)); PC(MonoMe(13,5)/DiMe(11,5)); PC(MonoMe(13,5)/DiMe(13,5)); PC(MonoMe(13,5)/DiMe(9,3)); PC(MonoMe(13,5)/DiMe(9,5))